Glycolysis / Gluconeogenesis in Prochlorococcus marinus (strain AS9601)
Subsystem of Path2Models BMID000000140632, a genome-scale metabolic model of Prochlorococcus marinus (strain AS9601). It holds 36 reactions and 23 genes.
The model assigns no subsystems; reactions are grouped by the KEGG pathway of their KEGG reaction, so a group may be only a fragment of its pathway. Arrows are two-way because the pipeline did not curate directions.

1. D-fructose-1,6-bisphosphate D-glyceraldehyde-3-phosphate-lyase (glycerone-phosphate-forming) (MNXR2184_i), EC 4.1.2.13
   D-fructofuranose 1,6-bisphosphate(4-) <=> D-glyceraldehyde 3-phosphate + glycerone phosphate  (intracellular)
   Genes: A9601_08441 or A9601_08451

2. D-glyceraldehyde-3-phosphate aldose-ketose-isomerase (MNXR5115_i), EC 5.3.1.1
   glycerone phosphate <=> D-glyceraldehyde 3-phosphate  (intracellular)
   Genes: A9601_10411

3. D-glyceraldehyde-3-phosphate:NAD+ oxidoreductase (phosphorylating) (MNXR2549_i), EC 1.2.1.12, 1.2.1.13, 1.2.1.59
   H(+) + NADH(2-) + 3-phosphonato-D-glyceroyl phosphate(4-) <=> D-glyceraldehyde 3-phosphate + NAD(+) + phosphate  (intracellular)
   Genes: A9601_00221

4. D-glyceraldehyde-3-phosphate:NADP+ oxidoreductase (phosphorylating) (MNXR2550_i), EC 1.2.1.13, 1.2.1.59
   H(+) + 3-phosphonato-D-glyceroyl phosphate(4-) + NADPH <=> NADP(+) + D-glyceraldehyde 3-phosphate + phosphate  (intracellular)
   Genes: A9601_00221

5. Ethanol:NADP+ oxidoreductase (MNXR649_i), EC 1.1.1.1, 1.1.1.184, 1.1.1.191, 1.1.1.2, 1.1.1.21, 1.1.1.215, 1.1.1.263, 1.1.1.265, 1.1.1.283, 1.1.1.71, 1.1.1.72, 1.1.1.79, 1.1.1.91
   H(+) + NADPH + acetaldehyde <=> ethanol + NADP(+)  (intracellular)
   Genes: A9601_14521

6. ethanol:NAD+ oxidoreductase (MNXR648_i), EC 1.1.1.1, 1.1.1.6, 1.1.1.71, 1.1.1.78
   H(+) + NADH(2-) + acetaldehyde <=> ethanol + NAD(+)  (intracellular)
   Genes: A9601_14521

7. ethanol:cytochrome c oxidoreductase (MNXR59803_i), EC 1.1.2.8
   2 H(+) + 2 ferrocytochrome c + acetaldehyde <=> 2 ferricytochrome c + ethanol  (intracellular)
   Genes: A9601_14521

8. ethanol:cytochrome c oxidoreductase (MNXR61040_i), EC 1.1.2.7
   2 H(+) + 2 a reduced cytochrome cL + acetaldehyde <=> ethanol + 2 Cytochrome cL  (intracellular)
   Genes: A9601_14521

9. enzyme N6-(dihydrolipoyl)lysine:NAD+ oxidoreductase (MNXR60456_i), EC 1.8.1.4
   H(+) + NADH(2-) + Enzyme N6-(lipoyl)lysine <=> dihydrolipoylprotein + NAD(+)  (intracellular)
   Genes: A9601_14971 or A9601_04551 or A9601_09301 or A9601_14871

10. acetyl-CoA:enzyme N6-(dihydrolipoyl)lysine S-acetyltransferase (MNXR15075_i), EC 2.3.1.12
   dihydrolipoylprotein + acetyl-CoA(4-) <=> CoA + [Dihydrolipoyllysine-residue acetyltransferase] S-acetyldihydrolipoyllysine  (intracellular)
   Genes: A9601_04551 or A9601_09301 or A9601_14871 or A9601_14971

11. R03270 (MNXR59470_i), EC 1.2.4.1
   H(+) + [Dihydrolipoyllysine-residue acetyltransferase] S-acetyldihydrolipoyllysine + Thiamine diphosphate <=> 2-Hydroxyethyl-ThPP + Enzyme N6-(lipoyl)lysine  (intracellular)
   Genes: A9601_09301 or A9601_14871 or A9601_04551 or A9601_14971

12. pyruvate:thiamin diphosphate acetaldehydetransferase (decarboxylating) (MNXR59103_i), EC 1.2.4.1, 2.2.1.6, 4.1.1.1
   H(+) + H(+) + pyruvate + Thiamine diphosphate <=> CO(2) + 2-Hydroxyethyl-ThPP  (intracellular)
   Genes: A9601_09301 or A9601_14871 or A9601_05821 or A9601_13311 or A9601_04551 or A9601_14971

13. pyruvate:ferredoxin 2-oxidoreductase (CoA-acetylating) (MNXR56605_i), EC 1.2.7.-, 1.2.7.1
   H(+) + CO(2) + reduced ferredoxin + acetyl-CoA(4-) <=> CoA + oxidized ferredoxin + pyruvate  (intracellular)
   Genes: A9601_04551 or A9601_09301 or A9601_14871 or A9601_14971

14. ATP:pyruvate 2-O-phosphotransferase (MNXR4545_i), EC 2.7.1.40
   pyruvate + ATP <=> H(+) + ADP + phosphoenolpyruvate  (intracellular)
   Genes: A9601_09491 or A9601_00471

15. 2-phospho-D-glycerate hydro-lyase (phosphoenolpyruvate-forming) (MNXR1898_i), EC 4.2.1.11
   H2O + phosphoenolpyruvate <=> 2-phospho-D-glycerate  (intracellular)
   Genes: A9601_02261

16. 2-Phospho-D-glycerate 2,3-phosphomutase (MNXR4195_i), EC 5.4.2.1, 5.4.2.4
   3-phospho-D-glycerate <=> 2-phospho-D-glycerate  (intracellular)
   Genes: A9601_05711 or A9601_16361

17. ATP:oxaloacetate carboxy-lyase (transphosphorylating;phosphoenolpyruvate-forming) (MNXR4383_i), EC 4.1.1.49
   CO(2) + ADP + phosphoenolpyruvate <=> ATP + oxaloacetate  (intracellular)
   Genes: A9601_17821

18. GTP:oxaloacetate carboxy-lyase (adding GTP;phosphoenolpyruvate-forming) (MNXR55831_i), EC 4.1.1.32
   H(+) + oxaloacetate + GTP <=> CO(2) + GDP(2-) + phosphoenolpyruvate  (intracellular)
   Genes: A9601_17821

19. ITP:oxaloacetate carboxy-lyase (adding ITP; phosphoenolpyruvate-forming) (MNXR57656_i), EC 4.1.1.32, 4.1.1.49
   H(+) + CO(2) + phosphoenolpyruvate + IDP <=> ITP(3-) + oxaloacetate  (intracellular)
   Genes: A9601_17821

20. D-Fructose-1,6-bisphosphate 1-phosphohydrolase (MNXR39683_i), EC 3.1.3.11
   H2O + D-fructofuranose 1,6-bisphosphate(4-) <=> beta-D-fructofuranose 6-phosphate(2-) + phosphate  (intracellular)
   Genes: A9601_08291

21. alpha-D-Glucose 6-phosphate ketol-isomerase (MNXR35757_i), EC 5.3.1.9
   beta-D-fructofuranose 6-phosphate(2-) <=> alpha-D-glucose 6-phosphate(2-)  (intracellular)
   Genes: A9601_09711

22. alpha-D-Glucose 1-phosphate 1,6-phosphomutase (MNXR34277_i), EC 5.4.2.10, 5.4.2.2, 5.4.2.5, 5.4.2.6, 5.4.2.8
   alpha-D-glucose 6-phosphate(2-) <=> alpha-D-glucose 1-phosphate(2-)  (intracellular)
   Genes: A9601_00891

23. alpha-D-Glucose 6-phosphate ketol-isomerase (MNXR6501_i), EC 5.1.3.15, 5.3.1.9
   alpha-D-glucose 6-phosphate(2-) <=> beta-D-glucose 6-phosphate(2-)  (intracellular)
   Genes: A9601_09711

24. D-glucose-6-phosphate aldose-ketose-isomerase (MNXR31472_i), EC 5.3.1.9
   beta-D-fructofuranose 6-phosphate(2-) <=> beta-D-glucose 6-phosphate(2-)  (intracellular)
   Genes: A9601_09711

25. ATP:beta-D-glucose 6-phosphotransferase (MNXR5673_i), EC 2.7.1.1, 2.7.1.2
   H(+) + beta-D-glucose 6-phosphate(2-) + ADP <=> beta-D-glucose + ATP  (intracellular)
   Genes: A9601_06521

26. Polyphosphate:D-glucose 6-phosphotransferase (MNXR14975_i), EC 2.7.1.63
   beta-D-glucose + an oligophosphate <=> an oligophosphate + beta-D-glucose 6-phosphate(2-)  (intracellular)
   Genes: A9601_06521

27. Polyphosphate:D-glucose 6-phosphotransferase (MNXR14977_i), EC 2.7.1.63
   an oligophosphate + alpha-D-glucose <=> an oligophosphate + alpha-D-glucose 6-phosphate(2-)  (intracellular)
   Genes: A9601_06521

28. ATP:alpha-D-glucose 6-phosphotransferase (MNXR14890_i), EC 2.7.1.1, 2.7.1.2
   H(+) + alpha-D-glucose 6-phosphate(2-) + ADP <=> ATP + alpha-D-glucose  (intracellular)
   Genes: A9601_06521

29. alpha-D-Glucose 6-phosphate phosphohydrolase (MNXR14892_i), EC 3.1.3.9
   H2O + alpha-D-glucose 6-phosphate(2-) <=> phosphate + alpha-D-glucose  (intracellular)
   Genes: A9601_06521

30. ADP:D-glucose 6-phosphotransferase (MNXR18584_i), EC 2.7.1.147
   H(+) + AMP + alpha-D-glucose 6-phosphate(2-) <=> ADP + alpha-D-glucose  (intracellular)
   Genes: A9601_06521

31. ADP:D-glucose 6-phosphotransferase (MNXR18585_i), EC 2.7.1.147
   H(+) + AMP + beta-D-glucose 6-phosphate(2-) <=> beta-D-glucose + ADP  (intracellular)
   Genes: A9601_06521

32. ATP:D-fructose-6-phosphate 1-phosphotransferase (MNXR39694_i), EC 2.7.1.11
   H(+) + D-fructofuranose 1,6-bisphosphate(4-) + ADP <=> ATP + beta-D-fructofuranose 6-phosphate(2-)  (intracellular)
   Genes: A9601_08291

33. ADP:D-fructose-6-phosphate 1-phosphotransferase (MNXR39702_i), EC 2.7.1.146
   H(+) + AMP + D-fructofuranose 1,6-bisphosphate(4-) <=> ADP + beta-D-fructofuranose 6-phosphate(2-)  (intracellular)
   Genes: A9601_08291

34. ATP:3-phospho-D-glycerate 1-phosphotransferase (MNXR4189_i), EC 2.7.2.3
   3-phosphonato-D-glyceroyl phosphate(4-) + ADP <=> 3-phospho-D-glycerate + ATP  (intracellular)
   Genes: A9601_02131

35. Acetate:CoA ligase (AMP-forming) (MNXR453_i), EC 6.2.1.1
   diphosphate(3-) + AMP + acetyl-CoA(4-) <=> CoA + acetate + ATP  (intracellular)
   Genes: A9601_06751

36. Acetate:CoA ligase (ADP-forming) (MNXR9724_i), EC 6.2.1.13
   CoA + acetate + ATP <=> acetyl-CoA(4-) + ADP + phosphate  (intracellular)
   Genes: A9601_06751

Genes: A9601_08441, A9601_08451, A9601_14521, A9601_09301, A9601_14871, A9601_05821, A9601_13311, A9601_04551, A9601_14971, A9601_09491, A9601_00471, A9601_02261, A9601_05711, A9601_16361, A9601_10411, A9601_08291, A9601_09711, A9601_00891, A9601_06521, A9601_02131, A9601_00221, A9601_06751, A9601_17821